Transport, Inner Membrane in an organism or community that the file does not name
Subsystem of bin40.fa_assembly.RAST.mdl (vicru93/Community-scale-metabolic-modelling-in-AD), a genome-scale metabolic model of an organism or community that the file does not name. It holds 16 reactions and 25 genes.
The model file names no subsystems; reactions are grouped by the subsystem or pathway that their identifiers have in BiGG, VMH, KEGG or MetaCyc, so a group may be only a fragment of its pathway.

reaction | equation | compartment | EC | gene rule | PMID
spermidine transport via ABC system | H2O [cytosol] + ATP [cytosol] + Spermidine [extracellular space] → ADP [cytosol] + Phosphate [cytosol] + H+ [cytosol] + Spermidine [cytosol] | several | 3.6.3.31 | bin40.fa_assembly.RAST.CDS.853_mRNA and bin40.fa_assembly.RAST.CDS.852_mRNA and bin40.fa_assembly.RAST.CDS.850 and bin40.fa_assembly.RAST.CDS.642_mRNA and bin40.fa_assembly.RAST.CDS.853 and bin40.fa_assembly.RAST.CDS.850_mRNA and bin40.fa_assembly.RAST.CDS.852 and bin40.fa_assembly.RAST.CDS.851 and bin40.fa_assembly.RAST.CDS.851_mRNA and bin40.fa_assembly.RAST.CDS.642 | -
Xanthine ion-coupled transport | H+ [extracellular space] + XAN [extracellular space] ⇌ H+ [cytosol] + XAN [cytosol] | several | 2.A.40.-.- | bin40.fa_assembly.RAST.CDS.1101_mRNA and bin40.fa_assembly.RAST.CDS.1101 | -
Maltose-ABC transport | H2O [cytosol] + ATP [cytosol] + Maltose [extracellular space] → ADP [cytosol] + Phosphate [cytosol] + H+ [cytosol] + Maltose [cytosol] | several | 3.6.3.19, 3.6.3.18 | (bin40.fa_assembly.RAST.CDS.617_mRNA and bin40.fa_assembly.RAST.CDS.617) or (bin40.fa_assembly.RAST.CDS.730 and bin40.fa_assembly.RAST.CDS.730_mRNA and bin40.fa_assembly.RAST.CDS.731 and bin40.fa_assembly.RAST.CDS.731_mRNA) or (bin40.fa_assembly.RAST.CDS.238_mRNA and bin40.fa_assembly.RAST.CDS.686 and bin40.fa_assembly.RAST.CDS.238 and bin40.fa_assembly.RAST.CDS.686_mRNA) | -
thiamine transport via ABC system | H2O [cytosol] + ATP [cytosol] + Thiamin [extracellular space] → ADP [cytosol] + Phosphate [cytosol] + H+ [cytosol] + Thiamin [cytosol] | several | 7.6.2.p | bin40.fa_assembly.RAST.CDS.809 and bin40.fa_assembly.RAST.CDS.809_mRNA | -
Adenosylcobalamin transport via ABC system (periplasm) | H2O [cytosol] + ATP [cytosol] + Calomide [extracellular space] → ADP [cytosol] + Phosphate [cytosol] + H+ [cytosol] + Calomide [cytosol] | several | 3.6.3.33 | bin40.fa_assembly.RAST.CDS.158 | -
Cob(1)alamin transport via ABC system (periplasm) | H2O [cytosol] + ATP [cytosol] + Cbl [extracellular space] → ADP [cytosol] + Phosphate [cytosol] + H+ [cytosol] + Cbl [cytosol] | several | 3.6.3.33 | bin40.fa_assembly.RAST.CDS.158 | -
H2Ot5 | H2O [extracellular space] ⇌ H2O [cytosol] | several | - | - | -
formate transport in via proton symport | Formate [extracellular space] + H+ [extracellular space] ⇌ Formate [cytosol] + H+ [cytosol] | several | - | - | -
acetaldehyde transport via diffusion (extracellular to periplasm) | Acetaldehyde [cytosol] ⇌ Acetaldehyde [extracellular space] | several | - | - | -
hydrogen transport via diffusion (extracellular to periplasm) | H2 [cytosol] ⇌ H2 [extracellular space] | several | - | - | -
(R)-Propane-1,2-diol transport via diffusion (extracellular to periplasm) | (R)-1,2-Propanediol [cytosol] ⇌ (R)-1,2-Propanediol [extracellular space] | several | - | - | -
glycine transport in/out via proton symport | Glycine [extracellular space] + H+ [extracellular space] → Glycine [cytosol] + H+ [cytosol] | several | 2.A.3.1.- | - | -
THRt2 | H+ [extracellular space] + L-Threonine [extracellular space] → H+ [cytosol] + L-Threonine [cytosol] | several | - | - | -
nonpolar-amino-acid-transporting ATPase | H2O [cytosol] + ATP [cytosol] + L-Methionine [extracellular space] → ADP [cytosol] + Phosphate [cytosol] + L-Methionine [cytosol] + H+ [cytosol] | several | 3.6.3.22 | - | -
ATP phosphohydrolase (polar-amino-acid-importing) | H2O [cytosol] + ATP [cytosol] + L-Glutamate [extracellular space] → ADP [cytosol] + Phosphate [cytosol] + L-Glutamate [cytosol] + H+ [cytosol] | several | 3.6.3.21 | - | -
manganese transport in via proton symport | Mn2+ [extracellular space] + H+ [extracellular space] → Mn2+ [cytosol] + H+ [cytosol] | several | 2.A.55.-.- | - | -